One subsystem of 947033.5 (emmamglass/ProbioticsAndWomensHealth), a genome-scale metabolic model of Legionella steelei: 3 reactions and 7 genes.
The model file names no subsystems; reactions are grouped by the subsystem or pathway that their identifiers have in BiGG, VMH, KEGG or MetaCyc, so a group may be only a fragment of its pathway.
Identifiers like cyy:CPC19_07720 are KEGG genes, often of other species, which seem to stand in for this genome's matching genes.

1. epsilon-Caprolactone lactonohydrolase, EC 3.1.1.-, 3.1.1.17
   2-Oxepanone + H2O → 6-Hydroxyhexanoate + H+  (cytosol)
   Genes: cyy:CPC19_07720 or lmoi:VV02_08280 or lmoi:VV02_16325 or sfk:KY5_7883c or gpb:HDN1F_36690

2. rxn04754, EC 1.14.15.-
   Cyclohexane + NADH + O2 + H+ → Hexalin + H2O + NAD  (cytosol)
   Genes: lcj:NCTC11976_02676

3. N-cyclohexylformamide hydro-lyase, EC 4.2.1.103
   N-Cyclohexylformamide + H+ ⇌ Cyclohexyl isocyanide + H2O  (cytosol)
   Genes: lcj:NCTC11976_01554

Genes: cyy:CPC19_07720, lmoi:VV02_08280, lmoi:VV02_16325, sfk:KY5_7883c, gpb:HDN1F_36690, lcj:NCTC11976_02676, lcj:NCTC11976_01554

Subsystem: Caprolactam degradation